Pathway: Fatty acid metabolism - Escherichia coli O18:K1 PMV-1 (ExPEC)
KEGG pathway ecoi01212
Organism: Escherichia coli O18:K1 PMV-1 (ExPEC) (Prokaryotes > Bacteria > Enterobacteria > Escherichia)
Genes are placed on KEGG's reference pathway by orthology. The organism may not use every step.
Class: Pathway map

[Fatty acid biosynthesis, elongation (module M00083, complete in this genome)]
Step 1: Acetyl-[acyl-carrier protein] + Malonyl-[acyl-carrier protein] => Acetoacetyl-[acp]. Acetyl-[acyl-carrier protein] + Malonyl-[acyl-carrier protein] <=> Acetoacetyl-[acp] + CO2 + Acyl-carrier protein (R04355, EC 2.3.1.179, 2.3.1.41). Catalysed by 3-oxoacyl-[acyl-carrier-protein] synthase I: fabB (ECOPMV1_02482); 3-oxoacyl-[acyl-carrier-protein] synthase II: fabF (ECOPMV1_01174).
Step 2: Acetoacetyl-[acp] => (3R)-3-Hydroxybutanoyl-[acyl-carrier protein]. (3R)-3-Hydroxybutanoyl-[acyl-carrier protein] + NADP+ <=> Acetoacetyl-[acp] + NADPH + H+ (R04533, EC 1.1.1.100). Catalysed by 3-oxoacyl-[acyl-carrier protein] reductase: fabG_1 (ECOPMV1_01172).
Step 3: (3R)-3-Hydroxybutanoyl-[acyl-carrier protein] => But-2-enoyl-[acyl-carrier protein]. (3R)-3-Hydroxybutanoyl-[acyl-carrier protein] <=> But-2-enoyl-[acyl-carrier protein] + H2O (R04428, EC 4.2.1.59). Catalysed by 3-hydroxyacyl-[acyl-carrier protein] dehydratase / trans-2-decenoyl-[acyl-carrier protein] isomerase: fabA (ECOPMV1_00984); 3-hydroxyacyl-[acyl-carrier-protein] dehydratase: fabZ (ECOPMV1_00186).
Step 4: But-2-enoyl-[acyl-carrier protein] => Butyryl-[acp]. Butyryl-[acp] + NAD+ <=> But-2-enoyl-[acyl-carrier protein] + NADH + H+ (R04429, EC 1.3.1.9). Catalysed by enoyl-[acyl-carrier protein] reductase I: fabI (ECOPMV1_01487). Alternatively: Butyryl-[acp] + NADP+ <=> But-2-enoyl-[acyl-carrier protein] + NADPH + H+ (R04430, EC 1.3.1.10). Catalysed by enoyl-[acyl-carrier protein] reductase I: fabI.
Step 5: Butyryl-[acp] + Malonyl-[acyl-carrier protein] => 3-Oxohexanoyl-[acp]. Butyryl-[acp] + Malonyl-[acyl-carrier protein] <=> 3-Oxohexanoyl-[acp] + CO2 + Acyl-carrier protein (R04952, EC 2.3.1.179, 2.3.1.41). Catalysed by 3-oxoacyl-[acyl-carrier-protein] synthase I: fabB; 3-oxoacyl-[acyl-carrier-protein] synthase II: fabF.
Step 6: 3-Oxohexanoyl-[acp] => (3R)-3-Hydroxyhexanoyl-[acyl-carrier protein]. (3R)-3-Hydroxyhexanoyl-[acyl-carrier protein] + NADP+ <=> 3-Oxohexanoyl-[acp] + NADPH + H+ (R04953, EC 1.1.1.100). Catalysed by 3-oxoacyl-[acyl-carrier protein] reductase: fabG_1.
Step 7: (3R)-3-Hydroxyhexanoyl-[acyl-carrier protein] => trans-Hex-2-enoyl-[acp]. (3R)-3-Hydroxyhexanoyl-[acyl-carrier protein] <=> trans-Hex-2-enoyl-[acp] + H2O (R04954, EC 4.2.1.59). Catalysed by 3-hydroxyacyl-[acyl-carrier protein] dehydratase / trans-2-decenoyl-[acyl-carrier protein] isomerase: fabA; 3-hydroxyacyl-[acyl-carrier-protein] dehydratase: fabZ.
Step 8: trans-Hex-2-enoyl-[acp] => Hexanoyl-[acp]. Hexanoyl-[acp] + NAD+ <=> trans-Hex-2-enoyl-[acp] + NADH + H+ (R04955, EC 1.3.1.9). Catalysed by enoyl-[acyl-carrier protein] reductase I: fabI. Alternatively: Hexanoyl-[acp] + NADP+ <=> trans-Hex-2-enoyl-[acp] + NADPH + H+ (R04956, EC 1.3.1.10). Catalysed by enoyl-[acyl-carrier protein] reductase I: fabI.
Step 9: Hexanoyl-[acp] + Malonyl-[acyl-carrier protein] => 3-Oxooctanoyl-[acp]. Hexanoyl-[acp] + Malonyl-[acyl-carrier protein] <=> 3-Oxooctanoyl-[acp] + CO2 + Acyl-carrier protein (R04957, EC 2.3.1.179, 2.3.1.41). Catalysed by 3-oxoacyl-[acyl-carrier-protein] synthase I: fabB; 3-oxoacyl-[acyl-carrier-protein] synthase II: fabF.
Step 10: 3-Oxooctanoyl-[acp] => (3R)-3-Hydroxyoctanoyl-[acyl-carrier protein]. (3R)-3-Hydroxyoctanoyl-[acyl-carrier protein] + NADP+ <=> 3-Oxooctanoyl-[acp] + NADPH + H+ (R04536, EC 1.1.1.100). Catalysed by 3-oxoacyl-[acyl-carrier protein] reductase: fabG_1.
Step 11: (3R)-3-Hydroxyoctanoyl-[acyl-carrier protein] => trans-Oct-2-enoyl-[acp]. (3R)-3-Hydroxyoctanoyl-[acyl-carrier protein] <=> trans-Oct-2-enoyl-[acp] + H2O (R04537, EC 4.2.1.59). Catalysed by 3-hydroxyacyl-[acyl-carrier protein] dehydratase / trans-2-decenoyl-[acyl-carrier protein] isomerase: fabA; 3-hydroxyacyl-[acyl-carrier-protein] dehydratase: fabZ.
Step 12: trans-Oct-2-enoyl-[acp] => Octanoyl-[acp]. Octanoyl-[acp] + NAD+ <=> trans-Oct-2-enoyl-[acp] + NADH + H+ (R04958, EC 1.3.1.9). Catalysed by enoyl-[acyl-carrier protein] reductase I: fabI. Alternatively: Octanoyl-[acp] + NADP+ <=> trans-Oct-2-enoyl-[acp] + NADPH + H+ (R04959, EC 1.3.1.10). Catalysed by enoyl-[acyl-carrier protein] reductase I: fabI.
Step 13: Octanoyl-[acp] + Malonyl-[acyl-carrier protein] => 3-Oxodecanoyl-[acp]. Octanoyl-[acp] + Malonyl-[acyl-carrier protein] <=> 3-Oxodecanoyl-[acp] + CO2 + Acyl-carrier protein (R04960, EC 2.3.1.179, 2.3.1.41). Catalysed by 3-oxoacyl-[acyl-carrier-protein] synthase I: fabB; 3-oxoacyl-[acyl-carrier-protein] synthase II: fabF.
Step 14: 3-Oxodecanoyl-[acp] => (3R)-3-Hydroxydecanoyl-[acyl-carrier protein]. (3R)-3-Hydroxydecanoyl-[acyl-carrier protein] + NADP+ <=> 3-Oxodecanoyl-[acp] + NADPH (R04534, EC 1.1.1.100). Catalysed by 3-oxoacyl-[acyl-carrier protein] reductase: fabG_1.
Step 15: (3R)-3-Hydroxydecanoyl-[acyl-carrier protein] => trans-Dec-2-enoyl-[acp]. (3R)-3-Hydroxydecanoyl-[acyl-carrier protein] <=> trans-Dec-2-enoyl-[acp] + H2O (R04535, EC 4.2.1.59). Catalysed by 3-hydroxyacyl-[acyl-carrier protein] dehydratase / trans-2-decenoyl-[acyl-carrier protein] isomerase: fabA; 3-hydroxyacyl-[acyl-carrier-protein] dehydratase: fabZ.
Step 16: trans-Dec-2-enoyl-[acp] => Decanoyl-[acp]. Decanoyl-[acp] + NAD+ <=> trans-Dec-2-enoyl-[acp] + NADH + H+ (R04961, EC 1.3.1.9). Catalysed by enoyl-[acyl-carrier protein] reductase I: fabI. Alternatively: Decanoyl-[acp] + NADP+ <=> trans-Dec-2-enoyl-[acp] + NADPH + H+ (R04962, EC 1.3.1.10). Catalysed by enoyl-[acyl-carrier protein] reductase I: fabI.
Step 17: Decanoyl-[acp] + Malonyl-[acyl-carrier protein] => 3-Oxododecanoyl-[acp]. Decanoyl-[acp] + Malonyl-[acyl-carrier protein] <=> 3-Oxododecanoyl-[acp] + CO2 + Acyl-carrier protein (R04963, EC 2.3.1.179, 2.3.1.41). Catalysed by 3-oxoacyl-[acyl-carrier-protein] synthase I: fabB; 3-oxoacyl-[acyl-carrier-protein] synthase II: fabF.
Step 18: 3-Oxododecanoyl-[acp] => (3R)-3-Hydroxydodecanoyl-[acyl-carrier protein]. (3R)-3-Hydroxydodecanoyl-[acyl-carrier protein] + NADP+ <=> 3-Oxododecanoyl-[acp] + NADPH + H+ (R04964, EC 1.1.1.100). Catalysed by 3-oxoacyl-[acyl-carrier protein] reductase: fabG_1.
Step 19: (3R)-3-Hydroxydodecanoyl-[acyl-carrier protein] => trans-Dodec-2-enoyl-[acp]. (3R)-3-Hydroxydodecanoyl-[acyl-carrier protein] <=> trans-Dodec-2-enoyl-[acp] + H2O (R04965, EC 4.2.1.59). Catalysed by 3-hydroxyacyl-[acyl-carrier protein] dehydratase / trans-2-decenoyl-[acyl-carrier protein] isomerase: fabA; 3-hydroxyacyl-[acyl-carrier-protein] dehydratase: fabZ.
Step 20: trans-Dodec-2-enoyl-[acp] => Dodecanoyl-[acyl-carrier protein]. Dodecanoyl-[acyl-carrier protein] + NAD+ <=> trans-Dodec-2-enoyl-[acp] + NADH + H+ (R04724, EC 1.3.1.9). Catalysed by enoyl-[acyl-carrier protein] reductase I: fabI. Alternatively: Dodecanoyl-[acyl-carrier protein] + NADP+ <=> trans-Dodec-2-enoyl-[acp] + NADPH + H+ (R04725, EC 1.3.1.10). Catalysed by enoyl-[acyl-carrier protein] reductase I: fabI.
Step 21: Dodecanoyl-[acyl-carrier protein] + Malonyl-[acyl-carrier protein] => 3-Oxotetradecanoyl-[acp]. Dodecanoyl-[acyl-carrier protein] + Malonyl-[acyl-carrier protein] <=> 3-Oxotetradecanoyl-[acp] + CO2 + Acyl-carrier protein (R04726, EC 2.3.1.179, 2.3.1.41). Catalysed by 3-oxoacyl-[acyl-carrier-protein] synthase I: fabB; 3-oxoacyl-[acyl-carrier-protein] synthase II: fabF.
Step 22: 3-Oxotetradecanoyl-[acp] => (3R)-3-Hydroxytetradecanoyl-[acyl-carrier protein]. (3R)-3-Hydroxytetradecanoyl-[acyl-carrier protein] + NADP+ <=> 3-Oxotetradecanoyl-[acp] + NADPH + H+ (R04566, EC 1.1.1.100). Catalysed by 3-oxoacyl-[acyl-carrier protein] reductase: fabG_1.
Step 23: (3R)-3-Hydroxytetradecanoyl-[acyl-carrier protein] => trans-Tetradec-2-enoyl-[acp]. (3R)-3-Hydroxytetradecanoyl-[acyl-carrier protein] <=> trans-Tetradec-2-enoyl-[acp] + H2O (R04568, EC 4.2.1.59). Catalysed by 3-hydroxyacyl-[acyl-carrier protein] dehydratase / trans-2-decenoyl-[acyl-carrier protein] isomerase: fabA; 3-hydroxyacyl-[acyl-carrier-protein] dehydratase: fabZ.
Step 24: trans-Tetradec-2-enoyl-[acp] => Tetradecanoyl-[acp]. Tetradecanoyl-[acp] + NAD+ <=> trans-Tetradec-2-enoyl-[acp] + NADH + H+ (R04966, EC 1.3.1.9). Catalysed by enoyl-[acyl-carrier protein] reductase I: fabI. Alternatively: Tetradecanoyl-[acp] + NADP+ <=> trans-Tetradec-2-enoyl-[acp] + NADPH + H+ (R04967, EC 1.3.1.10). Catalysed by enoyl-[acyl-carrier protein] reductase I: fabI.
Step 25: Tetradecanoyl-[acp] + Malonyl-[acyl-carrier protein] => 3-Oxohexadecanoyl-[acp]. Tetradecanoyl-[acp] + Malonyl-[acyl-carrier protein] <=> 3-Oxohexadecanoyl-[acp] + CO2 + Acyl-carrier protein (R04968, EC 2.3.1.179, 2.3.1.41). Catalysed by 3-oxoacyl-[acyl-carrier-protein] synthase I: fabB; 3-oxoacyl-[acyl-carrier-protein] synthase II: fabF.
Step 26: 3-Oxohexadecanoyl-[acp] => (3R)-3-Hydroxypalmitoyl-[acyl-carrier protein]. (3R)-3-Hydroxypalmitoyl-[acyl-carrier protein] + NADP+ <=> 3-Oxohexadecanoyl-[acp] + NADPH + H+ (R04543, EC 1.1.1.100). Catalysed by 3-oxoacyl-[acyl-carrier protein] reductase: fabG_1.
Step 27: (3R)-3-Hydroxypalmitoyl-[acyl-carrier protein] => trans-Hexadec-2-enoyl-[acp]. (3R)-3-Hydroxypalmitoyl-[acyl-carrier protein] <=> trans-Hexadec-2-enoyl-[acp] + H2O (R04544, EC 4.2.1.59). Catalysed by 3-hydroxyacyl-[acyl-carrier protein] dehydratase / trans-2-decenoyl-[acyl-carrier protein] isomerase: fabA; 3-hydroxyacyl-[acyl-carrier-protein] dehydratase: fabZ.
Step 28: trans-Hexadec-2-enoyl-[acp] => Hexadecanoyl-[acp]. Hexadecanoyl-[acp] + NAD+ <=> trans-Hexadec-2-enoyl-[acp] + NADH + H+ (R04969, EC 1.3.1.9). Catalysed by enoyl-[acyl-carrier protein] reductase I: fabI. Alternatively: Hexadecanoyl-[acp] + NADP+ <=> trans-Hexadec-2-enoyl-[acp] + NADPH + H+ (R04970, EC 1.3.1.10). Catalysed by enoyl-[acyl-carrier protein] reductase I: fabI.

[beta-Oxidation (module M00087, complete in this genome)]
Step 1: Palmitoyl-CoA => trans-Hexadec-2-enoyl-CoA. Palmitoyl-CoA + FAD <=> trans-Hexadec-2-enoyl-CoA + FADH2 (R01279, EC 1.3.99.-). Catalysed by acyl-CoA dehydrogenase: ECOPMV1_00253.
Step 2: trans-Hexadec-2-enoyl-CoA <=> (S)-3-Hydroxyhexadecanoyl-CoA. (S)-3-Hydroxyhexadecanoyl-CoA <=> trans-Hexadec-2-enoyl-CoA + H2O (R04738, EC 4.2.1.17). Catalysed by 3-hydroxyacyl-CoA dehydrogenase / enoyl-CoA hydratase / 3-hydroxybutyryl-CoA epimerase: fadJ (ECOPMV1_02499); 3-hydroxyacyl-CoA dehydrogenase / enoyl-CoA hydratase / 3-hydroxybutyryl-CoA epimerase / enoyl-CoA isomerase: fadB (ECOPMV1_04204).
Step 3: (S)-3-Hydroxyhexadecanoyl-CoA <=> 3-Oxopalmitoyl-CoA. (S)-3-Hydroxyhexadecanoyl-CoA + NAD+ <=> 3-Oxopalmitoyl-CoA + NADH + H+ (R04737, EC 1.1.1.35). Catalysed by 3-hydroxyacyl-CoA dehydrogenase / enoyl-CoA hydratase / 3-hydroxybutyryl-CoA epimerase: fadJ; 3-hydroxyacyl-CoA dehydrogenase / enoyl-CoA hydratase / 3-hydroxybutyryl-CoA epimerase / enoyl-CoA isomerase: fadB.
Step 4: 3-Oxopalmitoyl-CoA <=> Tetradecanoyl-CoA + Acetyl-CoA. Tetradecanoyl-CoA + Acetyl-CoA <=> CoA + 3-Oxopalmitoyl-CoA (R03991, EC 2.3.1.16). Catalysed by acetyl-CoA acyltransferase: fadI (ECOPMV1_02500), fadA (ECOPMV1_04203).
Step 5: Tetradecanoyl-CoA => trans-Tetradec-2-enoyl-CoA. Tetradecanoyl-CoA + FAD <=> trans-Tetradec-2-enoyl-CoA + FADH2 (R03990, EC 1.3.99.-). Catalysed by acyl-CoA dehydrogenase: ECOPMV1_00253.
Step 6: trans-Tetradec-2-enoyl-CoA <=> (S)-3-Hydroxytetradecanoyl-CoA. (S)-3-Hydroxytetradecanoyl-CoA <=> trans-Tetradec-2-enoyl-CoA + H2O (R04740, EC 4.2.1.17). Catalysed by 3-hydroxyacyl-CoA dehydrogenase / enoyl-CoA hydratase / 3-hydroxybutyryl-CoA epimerase: fadJ; 3-hydroxyacyl-CoA dehydrogenase / enoyl-CoA hydratase / 3-hydroxybutyryl-CoA epimerase / enoyl-CoA isomerase: fadB.
Step 7: (S)-3-Hydroxytetradecanoyl-CoA <=> 3-Oxotetradecanoyl-CoA. (S)-3-Hydroxytetradecanoyl-CoA + NAD+ <=> 3-Oxotetradecanoyl-CoA + NADH (R04739, EC 1.1.1.35). Catalysed by 3-hydroxyacyl-CoA dehydrogenase / enoyl-CoA hydratase / 3-hydroxybutyryl-CoA epimerase: fadJ; 3-hydroxyacyl-CoA dehydrogenase / enoyl-CoA hydratase / 3-hydroxybutyryl-CoA epimerase / enoyl-CoA isomerase: fadB.
Step 8: 3-Oxotetradecanoyl-CoA <=> Lauroyl-CoA + Acetyl-CoA. Lauroyl-CoA + Acetyl-CoA <=> CoA + 3-Oxotetradecanoyl-CoA (R03858, EC 2.3.1.16). Catalysed by acetyl-CoA acyltransferase: fadI, fadA.
Step 9: Lauroyl-CoA => 2-trans-Dodecenoyl-CoA. Lauroyl-CoA + FAD <=> 2-trans-Dodecenoyl-CoA + FADH2 (R03857, EC 1.3.99.-). Catalysed by acyl-CoA dehydrogenase: ECOPMV1_00253.
Step 10: 2-trans-Dodecenoyl-CoA <=> (S)-3-Hydroxydodecanoyl-CoA. (S)-3-Hydroxydodecanoyl-CoA <=> 2-trans-Dodecenoyl-CoA + H2O (R04170, EC 4.2.1.17). Catalysed by 3-hydroxyacyl-CoA dehydrogenase / enoyl-CoA hydratase / 3-hydroxybutyryl-CoA epimerase: fadJ; 3-hydroxyacyl-CoA dehydrogenase / enoyl-CoA hydratase / 3-hydroxybutyryl-CoA epimerase / enoyl-CoA isomerase: fadB.
Step 11: (S)-3-Hydroxydodecanoyl-CoA <=> 3-Oxododecanoyl-CoA. (S)-3-Hydroxydodecanoyl-CoA + NAD+ <=> 3-Oxododecanoyl-CoA + NADH + H+ (R04741, EC 1.1.1.35). Catalysed by 3-hydroxyacyl-CoA dehydrogenase / enoyl-CoA hydratase / 3-hydroxybutyryl-CoA epimerase: fadJ; 3-hydroxyacyl-CoA dehydrogenase / enoyl-CoA hydratase / 3-hydroxybutyryl-CoA epimerase / enoyl-CoA isomerase: fadB.
Step 12: 3-Oxododecanoyl-CoA <=> Decanoyl-CoA + Acetyl-CoA. Decanoyl-CoA + Acetyl-CoA <=> CoA + 3-Oxododecanoyl-CoA (R04742, EC 2.3.1.16). Catalysed by acetyl-CoA acyltransferase: fadI, fadA.
Step 13: Decanoyl-CoA => trans-Dec-2-enoyl-CoA. Decanoyl-CoA + FAD <=> trans-Dec-2-enoyl-CoA + FADH2 (R04754, EC 1.3.99.-). Catalysed by acyl-CoA dehydrogenase: ECOPMV1_00253.
Step 14: trans-Dec-2-enoyl-CoA <=> (S)-Hydroxydecanoyl-CoA. (S)-Hydroxydecanoyl-CoA <=> trans-Dec-2-enoyl-CoA + H2O (R04744, EC 4.2.1.17). Catalysed by 3-hydroxyacyl-CoA dehydrogenase / enoyl-CoA hydratase / 3-hydroxybutyryl-CoA epimerase: fadJ; 3-hydroxyacyl-CoA dehydrogenase / enoyl-CoA hydratase / 3-hydroxybutyryl-CoA epimerase / enoyl-CoA isomerase: fadB.
Step 15: (S)-Hydroxydecanoyl-CoA <=> 3-Oxodecanoyl-CoA. Reaction R04743. No gene is listed for this step.
Step 16: 3-Oxodecanoyl-CoA <=> Octanoyl-CoA + Acetyl-CoA. Octanoyl-CoA + Acetyl-CoA <=> CoA + 3-Oxodecanoyl-CoA (R03778, EC 2.3.1.16). Catalysed by acetyl-CoA acyltransferase: fadI, fadA.
Step 17: Octanoyl-CoA => trans-Oct-2-enoyl-CoA. Octanoyl-CoA + FAD <=> trans-Oct-2-enoyl-CoA + FADH2 (R03777, EC 1.3.99.-). Catalysed by acyl-CoA dehydrogenase: ECOPMV1_00253.
Step 18: trans-Oct-2-enoyl-CoA <=> (S)-3-Hydroxyoctanoyl-CoA. (S)-3-Hydroxyoctanoyl-CoA <=> trans-Oct-2-enoyl-CoA + H2O (R04746, EC 4.2.1.17). Catalysed by 3-hydroxyacyl-CoA dehydrogenase / enoyl-CoA hydratase / 3-hydroxybutyryl-CoA epimerase: fadJ; 3-hydroxyacyl-CoA dehydrogenase / enoyl-CoA hydratase / 3-hydroxybutyryl-CoA epimerase / enoyl-CoA isomerase: fadB.
Step 19: (S)-3-Hydroxyoctanoyl-CoA <=> 3-Oxooctanoyl-CoA. (S)-3-Hydroxyoctanoyl-CoA + NAD+ <=> 3-Oxooctanoyl-CoA + NADH + H+ (R04745, EC 1.1.1.35). Catalysed by 3-hydroxyacyl-CoA dehydrogenase / enoyl-CoA hydratase / 3-hydroxybutyryl-CoA epimerase: fadJ; 3-hydroxyacyl-CoA dehydrogenase / enoyl-CoA hydratase / 3-hydroxybutyryl-CoA epimerase / enoyl-CoA isomerase: fadB.
Step 20: 3-Oxooctanoyl-CoA <=> Hexanoyl-CoA + Acetyl-CoA. Hexanoyl-CoA + Acetyl-CoA <=> CoA + 3-Oxooctanoyl-CoA (R04747, EC 2.3.1.16). Catalysed by acetyl-CoA acyltransferase: fadI, fadA.
Step 21: Hexanoyl-CoA => trans-Hex-2-enoyl-CoA. Hexanoyl-CoA + FAD <=> trans-Hex-2-enoyl-CoA + FADH2 (R04751, EC 1.3.99.-). Catalysed by acyl-CoA dehydrogenase: ECOPMV1_00253.
Step 22: trans-Hex-2-enoyl-CoA <=> (S)-Hydroxyhexanoyl-CoA. (S)-Hydroxyhexanoyl-CoA <=> trans-Hex-2-enoyl-CoA + H2O (R04749, EC 4.2.1.17). Catalysed by 3-hydroxyacyl-CoA dehydrogenase / enoyl-CoA hydratase / 3-hydroxybutyryl-CoA epimerase: fadJ; 3-hydroxyacyl-CoA dehydrogenase / enoyl-CoA hydratase / 3-hydroxybutyryl-CoA epimerase / enoyl-CoA isomerase: fadB.
Step 23: (S)-Hydroxyhexanoyl-CoA <=> 3-Oxohexanoyl-CoA. (S)-Hydroxyhexanoyl-CoA + NAD+ <=> 3-Oxohexanoyl-CoA + NADH + H+ (R04748, EC 1.1.1.35). Catalysed by 3-hydroxyacyl-CoA dehydrogenase / enoyl-CoA hydratase / 3-hydroxybutyryl-CoA epimerase: fadJ; 3-hydroxyacyl-CoA dehydrogenase / enoyl-CoA hydratase / 3-hydroxybutyryl-CoA epimerase / enoyl-CoA isomerase: fadB.
Step 24: 3-Oxohexanoyl-CoA <=> Butanoyl-CoA + Acetyl-CoA. Acetyl-CoA + Butanoyl-CoA <=> CoA + 3-Oxohexanoyl-CoA (R01177, EC 2.3.1.16, 2.3.1.9). Catalysed by acetyl-CoA C-acetyltransferase: thlA_1 (ECOPMV1_02386), thlA_2 (ECOPMV1_03134); acetyl-CoA acyltransferase: fadI, fadA.
Step 25: Butanoyl-CoA <=> Crotonoyl-CoA. Butanoyl-CoA + FAD <=> FADH2 + Crotonoyl-CoA (R01175, EC 1.3.99.-). Catalysed by acyl-CoA dehydrogenase: ECOPMV1_00253.
Step 26: Crotonoyl-CoA <=> (S)-3-Hydroxybutanoyl-CoA. (S)-3-Hydroxybutanoyl-CoA <=> Crotonoyl-CoA + H2O (R03026, EC 4.2.1.17). Catalysed by 3-hydroxyacyl-CoA dehydrogenase / enoyl-CoA hydratase / 3-hydroxybutyryl-CoA epimerase: fadJ; 3-hydroxyacyl-CoA dehydrogenase / enoyl-CoA hydratase / 3-hydroxybutyryl-CoA epimerase / enoyl-CoA isomerase: fadB.
Step 27: (S)-3-Hydroxybutanoyl-CoA <=> Acetoacetyl-CoA. (S)-3-Hydroxybutanoyl-CoA + NAD+ <=> Acetoacetyl-CoA + NADH + H+ (R01975, EC 1.1.1.35). Catalysed by 3-hydroxyacyl-CoA dehydrogenase / enoyl-CoA hydratase / 3-hydroxybutyryl-CoA epimerase: fadJ; 3-hydroxyacyl-CoA dehydrogenase / enoyl-CoA hydratase / 3-hydroxybutyryl-CoA epimerase / enoyl-CoA isomerase: fadB.
Step 28: Acetoacetyl-CoA <=> Acetyl-CoA. 2 Acetyl-CoA <=> CoA + Acetoacetyl-CoA (R00238, EC 2.3.1.16, 2.3.1.9). Catalysed by acetyl-CoA C-acetyltransferase: thlA_1, thlA_2; acetyl-CoA acyltransferase: fadI, fadA.

[Fatty acid biosynthesis, initiation (module M00082, complete in this genome)]
Step 1: Acetyl-CoA => Malonyl-CoA. ATP + Acetyl-CoA + HCO3- <=> ADP + Orthophosphate + Malonyl-CoA (R00742, EC 6.4.1.2). Catalysed by acetyl-CoA carboxylase, biotin carboxylase subunit: accC (ECOPMV1_03558); acetyl-CoA carboxylase carboxyl transferase subunit alpha: accA (ECOPMV1_00191); acetyl-CoA carboxylase carboxyl transferase subunit beta: accD (ECOPMV1_02475); acetyl-CoA carboxylase biotin carboxyl carrier protein: accB (ECOPMV1_03557).
Step 2: Malonyl-CoA => Malonyl-[acyl-carrier protein]. Malonyl-CoA + Acyl-carrier protein <=> CoA + Malonyl-[acyl-carrier protein] (R01626, EC 2.3.1.39). Catalysed by [acyl-carrier-protein] S-malonyltransferase: fabD (ECOPMV1_01171).
Step 3: From the substrate of step 1: Acetyl-CoA => Acetyl-[acyl-carrier protein]. Reaction R01624. No gene is listed for this step.
Step 4: Acetyl-[acyl-carrier protein] + Malonyl-[acyl-carrier protein] => Acetoacetyl-[acp]. Reaction R04355 (fabB, fabF), as in step 1 of module M00083.
* Alternative to steps 3-4: Acetyl-CoA + Malonyl-[acyl-carrier protein] => Acetoacetyl-[acp]. Acetyl-CoA + Malonyl-[acyl-carrier protein] <=> Acetoacetyl-[acp] + CoA + CO2 (R10707, EC 2.3.1.180). Catalysed by 3-oxoacyl-[acyl-carrier-protein] synthase III: fabH (ECOPMV1_01170).

[Further reactions]
* Hexadecanoyl-[acp] => 3-Oxostearoyl-[acp]. Hexadecanoyl-[acp] + Malonyl-[acyl-carrier protein] <=> 3-Oxostearoyl-[acp] + Acyl-carrier protein + CO2 (R07762, EC 2.3.1.179, 2.3.1.41). Catalysed by 3-oxoacyl-[acyl-carrier-protein] synthase I: fabB; 3-oxoacyl-[acyl-carrier-protein] synthase II: fabF.
* 3-Oxostearoyl-[acp] => (3R)-3-Hydroxyoctadecanoyl-[acyl-carrier protein]. 3-Oxostearoyl-[acp] + NADPH + H+ <=> (3R)-3-Hydroxyoctadecanoyl-[acyl-carrier protein] + NADP+ (R07763, EC 1.1.1.100). Catalysed by 3-oxoacyl-[acyl-carrier protein] reductase: fabG_1.
* (3R)-3-Hydroxyoctadecanoyl-[acyl-carrier protein] => (2E)-Octadecenoyl-[acp]. (3R)-3-Hydroxyoctadecanoyl-[acyl-carrier protein] <=> (2E)-Octadecenoyl-[acp] + H2O (R07764, EC 2.3.1.-, 4.2.1.-). Catalysed by 3-hydroxyacyl-[acyl-carrier-protein] dehydratase: fabZ.
* (2E)-Octadecenoyl-[acp] => Octadecanoyl-[acyl-carrier protein]. (2E)-Octadecenoyl-[acp] + NADH + H+ <=> Octadecanoyl-[acyl-carrier protein] + NAD+ (R07765, EC 1.3.1.9). Catalysed by enoyl-[acyl-carrier protein] reductase I: fabI.

[Modules complete in this genome]
* Fatty acid biosynthesis, initiation (M00082)
* Fatty acid biosynthesis, elongation (M00083)
* beta-Oxidation (M00087)
